Dino_base (Unsaif/metabolic_modelling_advancements): Transport
Organism: an organism or community that the file does not name
67 reactions and 57 genes.
The model file names no subsystems; reactions are grouped by the subsystem or pathway that their identifiers have in BiGG, VMH, KEGG or MetaCyc, so a group may be only a fragment of its pathway.

1. 2 Phosphoglycolate transport inout via proton symport (2PGLYCt6)
   H+ [extracellular space] + 2-Phosphoglycolate [extracellular space] <-> 2-Phosphoglycolate [cytosol] + H+ [cytosol]

2. 3  AMP transport inout via proton symport (3AMPt6)
   3'-AMP [extracellular space] + H+ [extracellular space] <-> H+ [cytosol] + 3'-AMP [cytosol]

3. 3  CMP transport in via proton symport (3CMPt6)
   3'-cmp [extracellular space] + H+ [extracellular space] <-> H+ [cytosol] + 3'-cmp [cytosol]

4. Guanosine 3  phsophate transport inout via proton symport (3GMPt6)
   3'-GMP [extracellular space] + H+ [extracellular space] <-> H+ [cytosol] + 3'-GMP [cytosol]

5. 3  UMP transport in via proton symport (3UMPt6)
   3'-UMP [extracellular space] + H+ [extracellular space] <-> H+ [cytosol] + 3'-UMP [cytosol]

6. 5 Methylthio D ribose transport inout via proton symport (5MTRt2)
   5-Methylthio-D-ribose [extracellular space] + H+ [extracellular space] <-> 5-Methylthio-D-ribose [cytosol] + H+ [cytosol]

7. R R  butanediol transport (BTDt_RR)
   R R 2 3 Butanediol [cytosol] <-> R R 2 3 Butanediol [extracellular space]

8. Butanesulfonate transport via ABC system (BUTSabc)
   ATP [cytosol] + H2O [cytosol] + Butanesulfonate [extracellular space] -> ADP [cytosol] + H+ [cytosol] + Phosphate [cytosol] + Butanesulfonate [cytosol]
   Genes: WP_012177365.1 and WP_012179204.1 and WP_012179205.1

9. Cadminum transport out via antiport (CD2t4)
   Cadmium [cytosol] + H+ [extracellular space] + Potassium [extracellular space] -> H+ [cytosol] + Potassium [cytosol] + Cadmium [extracellular space]
   Genes: WP_007803480.1

10. Choline sulfate transport in via ABC system (CHOLSabc_1)
   ATP [cytosol] + H2O [cytosol] + Choline sulfate [extracellular space] -> ADP [cytosol] + H+ [cytosol] + Phosphate [cytosol] + Choline sulfate [cytosol]

11. Copper export via ATPase (Cut1), EC 3.6.3.4
   ATP [cytosol] + Cu2+ [cytosol] + H2O [cytosol] -> ADP [cytosol] + H+ [cytosol] + Phosphate [cytosol] + Cu2+ [extracellular space]
   Genes: WP_012187038.1

12. Diacetyl transport out via proton antiport (DACTt3)
   H+ [extracellular space] + Diacetyl [cytosol] -> H+ [cytosol] + Diacetyl [extracellular space]

13. D-alanine transport via proton symport (DALAt2r)
   D-Alanine [extracellular space] + H+ [extracellular space] <-> D-Alanine [cytosol] + H+ [cytosol]
   Genes: WP_012178480.1

14. Dodecanoate transport via proton symport (DDCAt2pp)
   Dodecanoate (n-C12:0) [periplasm] + H+ [periplasm] -> Dodecanoate (n-C12:0) [cytosol] + H+ [cytosol]
   Genes: WP_012187308.1

15. Dextrin transport in via proton symport (DEXTRINt2)
   H+ [extracellular space] + Dextrin [extracellular space] -> H+ [cytosol] + Dextrin [cytosol]

16. Dihydroxyacetone transport via facilitated diffusion (DHAt)
   Dihydroxyacetone [extracellular space] <-> Dihydroxyacetone [cytosol]

17. D-serine transport via proton symport (DSERt2)
   H+ [extracellular space] + D-Serine [extracellular space] <-> H+ [cytosol] + D-Serine [cytosol]
   Genes: WP_012178480.1

18. 1-deoxy-d-xyluose transport (DXYLUDtex)
   1-deoxy-D-xylulose [extracellular space] <-> 1-deoxy-D-xylulose [periplasm]

19. Ethanesulfonate transport via ABC system (ETHSabc)
   ATP [cytosol] + H2O [cytosol] + Ethanesulfonate [extracellular space] -> ADP [cytosol] + H+ [cytosol] + Phosphate [cytosol] + Ethanesulfonate [cytosol]
   Genes: WP_012177365.1 and WP_012179204.1 and WP_012179205.1

20. Iron (II) transport via ABC system (FE2abc)
   ATP [cytosol] + H2O [cytosol] + Fe2+ [extracellular space] -> ADP [cytosol] + Fe2+ [cytosol] + H+ [cytosol] + Phosphate [cytosol]
   Genes: WP_012178138.1 or (WP_012179165.1 and WP_012180147.1)

21. Iron (III) transport via ABC system (FE3abc), EC 3.6.3.30
   ATP [cytosol] + H2O [cytosol] + Fe3+ [extracellular space] -> ADP [cytosol] + Fe3+ [cytosol] + H+ [cytosol] + Phosphate [cytosol]
   Genes: WP_012179165.1 and WP_012180147.1

22. D-fructose transport via PEP:Pyr PTS (FRUpts)
   Phosphoenolpyruvate [cytosol] + D-Fructose [extracellular space] -> D-Fructose 1-phosphate [cytosol] + Pyruvate [cytosol]
   Genes: WP_012180238.1

23. D-galactonate transport via proton symport, reversible (GALCTNt2r)
   D-Galactonate [extracellular space] + H+ [extracellular space] <-> D-Galactonate [cytosol] + H+ [cytosol]
   Genes: WP_012179367.1

24. D-glucose transport via ABC system (GLCabc), EC 3.6.3.17
   ATP [cytosol] + H2O [cytosol] + D-Glucose [extracellular space] -> ADP [cytosol] + D-Glucose [cytosol] + H+ [cytosol] + Phosphate [cytosol]
   Genes: WP_012177226.1 and WP_012177227.1 and WP_012178687.1

25. D-gluconate transport via proton symport, reversible (GLCNt2r)
   D-Gluconate [extracellular space] + H+ [extracellular space] <-> D-Gluconate [cytosol] + H+ [cytosol]

26. Glycine transport via ABC system (GLYabcpp)
   ATP [cytosol] + H2O [cytosol] + Glycine [periplasm] -> ADP [cytosol] + Glycine [cytosol] + H+ [cytosol] + Phosphate [cytosol]
   Genes: (WP_012176997.1 and WP_012176998.1 and WP_012176999.1 and WP_044027579.1) or (WP_012178190.1 and WP_012178192.1 and WP_012178647.1 and WP_012178648.1 and WP_012178651.1)

27. Glycine betaine transport via proton symport, reversible (GLYBt2r)
   Glycine betaine [extracellular space] + H+ [extracellular space] <-> Glycine betaine [cytosol] + H+ [cytosol]
   Genes: WP_012178787.1

28. Sn-Glycerol 3-phosphate transport via ABC system (GLYC3Pabc), EC 3.6.3.20
   ATP [cytosol] + H2O [cytosol] + Glycerol 3-phosphate [extracellular space] -> ADP [cytosol] + Glycerol 3-phosphate [cytosol] + H+ [cytosol] + Phosphate [cytosol]
   Genes: WP_012177922.1 and WP_012178684.1 and WP_012178685.1 and WP_044028641.1

29. Hexadecanoate transport via proton symport (HDCAt2pp)
   H+ [periplasm] + Hexadecanoate (n-C16:0) [periplasm] -> H+ [cytosol] + Hexadecanoate (n-C16:0) [cytosol]
   Genes: WP_012179274.1

30. Hexanesulfonate transport via ABC system (HEXSabc)
   ATP [cytosol] + H2O [cytosol] + Hexanesulfonate [extracellular space] -> ADP [cytosol] + H+ [cytosol] + Phosphate [cytosol] + Hexanesulfonate [cytosol]
   Genes: WP_012177365.1 and WP_012179204.1 and WP_012179205.1

31. Isethionate transport via ABC system (ISTNTabc)
   ATP [cytosol] + H2O [cytosol] + Isethionate [extracellular space] -> ADP [cytosol] + H+ [cytosol] + Phosphate [cytosol] + Isethionate [cytosol]
   Genes: WP_012177365.1 and WP_012179204.1 and WP_012179205.1

32. Potassium transport via uniport (facilitated diffusion) (Kt1)
   Potassium [extracellular space] -> Potassium [cytosol]
   Genes: WP_012187299.1 and WP_012187300.1

33. L lysine transport out via proton antiport reversible (LYSt3r)
   L-Lysine [cytosol] + H+ [extracellular space] -> H+ [cytosol] + L-Lysine [extracellular space]
   Genes: WP_012176869.1

34. D malate transport in via proton symport (MAL_Dt2)
   H+ [extracellular space] + D-Malate [extracellular space] -> H+ [cytosol] + D-Malate [cytosol]

35. Maltose transport via ABC system (MALTabc), EC 3.6.3.19
   ATP [cytosol] + H2O [cytosol] + Maltose [extracellular space] -> ADP [cytosol] + H+ [cytosol] + Maltose [cytosol] + Phosphate [cytosol]
   Genes: WP_012177226.1 and WP_012177227.1 and WP_012178687.1

36. MALTHPabc
   ATP [cytosol] + H2O [cytosol] + Maltoheptaose [extracellular space] -> ADP [cytosol] + H+ [cytosol] + Maltoheptaose [cytosol] + Phosphate [cytosol]
   Genes: WP_012177226.1 and WP_012177227.1 and WP_012178687.1

37. Magnesium transport in/out via permease (no H+) (MGt5)
   Magnesium [extracellular space] -> Magnesium [cytosol]
   Genes: WP_012179431.1

38. Methanesulfonate transport via ABC system (MSO3abc)
   ATP [cytosol] + H2O [cytosol] + Methanesulfonate [extracellular space] -> ADP [cytosol] + H+ [cytosol] + Methanesulfonate [cytosol] + Phosphate [cytosol]
   Genes: WP_012177365.1 and WP_012179204.1 and WP_012179205.1

39. Ammonia ireversible transport (periplasm) (NH4tpp_1)
   H+ [periplasm] + Ammonium [periplasm] -> H+ [cytosol] + Ammonium [cytosol]
   Genes: WP_012176826.1

40. Nickel transport via ABC system (NIabc), EC 3.6.3.24
   ATP [cytosol] + H2O [cytosol] + Nickel [extracellular space] -> ADP [cytosol] + H+ [cytosol] + Nickel [cytosol] + Phosphate [cytosol]

41. Nitrate transport in via nitrite antiport (NO3t7)
   Nitrite [cytosol] + Nitrate [extracellular space] -> Nitrate [cytosol] + Nitrite [extracellular space]

42. O-antigen unit (O5) translocase (OAO5t3pp)
   H+ [periplasm] + Undecaprenyl diphosphate galactose-rhamnose-mannose-abequose-acetyl [cytosol] -> H+ [cytosol] + Undecaprenyl diphosphate galactose-rhamnose-mannose-abequose-acetyl [periplasm]

43. O-antigen unit (O5) translocase (OAO5t3ex)
   Undecaprenyl diphosphate galactose-rhamnose-mannose-abequose-acetyl [periplasm] -> Undecaprenyl diphosphate galactose-rhamnose-mannose-abequose-acetyl [extracellular space]

44. Octadecanoate transport via proton symport (OCDCAt2pp)
   H+ [periplasm] + Octadecanoate (n-C18:0) [periplasm] -> H+ [cytosol] + Octadecanoate (n-C18:0) [cytosol]
   Genes: WP_012176822.1

45. Octadecenoate transport via proton symport (OCDCEAt2pp)
   H+ [periplasm] + Octadecenoate (n-C18:1) [periplasm] -> H+ [cytosol] + Octadecenoate (n-C18:1) [cytosol]
   Genes: WP_012176822.1

46. Pdima translocase (PDIMAT)
   Phthiocerol dimycocerosate A (Mtb) [cytosol] -> Phthiocerol dimycocerosate A (Mtb) [extracellular space]

47. Phosphate transport via ABC system (PIabc), EC 3.6.3.27
   ATP [cytosol] + H2O [cytosol] + Phosphate [extracellular space] -> ADP [cytosol] + H+ [cytosol] + 2 Phosphate [cytosol]
   Genes: WP_012178208.1

48. Phosphate transport in/out via three Na+ symporter (PIt7)
   3 Sodium [extracellular space] + Phosphate [extracellular space] -> 3 Sodium [cytosol] + Phosphate [cytosol]
   Genes: WP_012177221.1

49. Putrescine transport via ABC system (PTRCabc), EC 3.6.3.31
   ATP [cytosol] + H2O [cytosol] + Putrescine [extracellular space] -> ADP [cytosol] + H+ [cytosol] + Phosphate [cytosol] + Putrescine [cytosol]
   Genes: (WP_012177728.1 and WP_012178270.1 and WP_012178271.1 and WP_012178791.1) or (WP_012177728.1 and WP_012178271.1 and WP_012178789.1 and WP_012178791.1)

50. Agmatine/putrescine antiporter (periplasm) (AGMPTRCtpp)
   Putrescine [cytosol] + Agmatine [periplasm] <-> Agmatine [cytosol] + Putrescine [periplasm]
   Genes: WP_012177595.1

51. D-ribose transport via ABC system (RIBabc), EC 3.6.3.17
   ATP [cytosol] + H2O [cytosol] + D-Ribose [extracellular space] -> ADP [cytosol] + H+ [cytosol] + Phosphate [cytosol] + D-Ribose [cytosol]
   Genes: WP_012177226.1 and WP_012177227.1 and WP_012178687.1

52. L-serine transport via ABC system (periplasm) (SERabcpp)
   ATP [cytosol] + H2O [cytosol] + L-Serine [periplasm] -> ADP [cytosol] + H+ [cytosol] + Phosphate [cytosol] + L-Serine [cytosol]
   Genes: WP_012178190.1 and WP_012178192.1 and WP_012178647.1 and WP_012178648.1 and WP_012178651.1

53. Sulfate transport in via proton symport (SO4t2)
   H+ [extracellular space] + Sulfate [extracellular space] -> H+ [cytosol] + Sulfate [cytosol]
   Genes: WP_012178737.1 or WP_044028828.1

54. Spermidine transport via ABC system (SPMDabc), EC 3.6.3.31
   ATP [cytosol] + H2O [cytosol] + Spermidine [extracellular space] -> ADP [cytosol] + H+ [cytosol] + Phosphate [cytosol] + Spermidine [cytosol]
   Genes: (WP_012177728.1 and WP_012178270.1 and WP_012178271.1 and WP_012178791.1) or (WP_012177728.1 and WP_012178271.1 and WP_012178789.1 and WP_012178791.1)

55. Sucrose transport via PEP:Pyr PTS (SUCpts)
   Phosphoenolpyruvate [cytosol] + Sucrose [extracellular space] -> Pyruvate [cytosol] + Sucrose 6-phosphate [cytosol]

56. Sucrose ABC transporter (periplasm) (SUCRabcpp_syn)
   ATP [cytosol] + H2O [cytosol] + Sucrose [periplasm] -> ADP [cytosol] + H+ [cytosol] + Phosphate [cytosol] + Sucrose [cytosol]
   Genes: WP_012178322.1 and WP_012178323.1 and WP_012178324.1 and WP_012179801.1

57. Sulfoacetate transport via ABC system (SULAabc)
   ATP [cytosol] + H2O [cytosol] + Sulfoacetate [extracellular space] -> ADP [cytosol] + H+ [cytosol] + Phosphate [cytosol] + Sulfoacetate [cytosol]
   Genes: WP_012177365.1 and WP_012179204.1 and WP_012179205.1

58. Sulfate transport via ABC system (SULabc), EC 3.6.3.25
   ATP [cytosol] + H2O [cytosol] + Sulfate [extracellular space] -> ADP [cytosol] + H+ [cytosol] + Phosphate [cytosol] + Sulfate [cytosol]
   Genes: WP_044028828.1

59. Tartrate/succinate antiporter (TARTRt7)
   Succinate [cytosol] + L-tartrate [extracellular space] <-> L-tartrate [cytosol] + Succinate [extracellular space]

60. Taurine transport via ABC system (TAURabc), EC 3.6.3.36
   ATP [cytosol] + H2O [cytosol] + Taurine [extracellular space] -> ADP [cytosol] + H+ [cytosol] + Phosphate [cytosol] + Taurine [cytosol]
   Genes: WP_012177365.1 and WP_012179204.1 and WP_012179205.1

61. Trehalose  transport via ABC system (TREabc)
   ATP [cytosol] + H2O [cytosol] + Trehalose [extracellular space] -> ADP [cytosol] + H+ [cytosol] + Phosphate [cytosol] + Trehalose [cytosol]
   Genes: WP_012177226.1 and WP_012177227.1 and WP_012178687.1

62. Trehalose transport via PEP:Pyr PTS (TREpts), EC 2.7.1.69
   Phosphoenolpyruvate [cytosol] + Trehalose [extracellular space] -> Pyruvate [cytosol] + Alpha,alpha'-Trehalose 6-phosphate [cytosol]

63. Thiosulfate transport via ABC system (TSULabc), EC 3.6.3.25
   ATP [cytosol] + H2O [cytosol] + Thiosulfate [extracellular space] -> ADP [cytosol] + H+ [cytosol] + Phosphate [cytosol] + Thiosulfate [cytosol]
   Genes: WP_044028828.1

64. Tetradecanoate transport via proton symport (TTDCAt2pp)
   H+ [periplasm] + Tetradecanoate (n-C14:0) [periplasm] -> H+ [cytosol] + Tetradecanoate (n-C14:0) [cytosol]
   Genes: WP_012187308.1

65. Xanthine transport in via proton symport (XANt2)
   H+ [extracellular space] + Xanthine [extracellular space] -> H+ [cytosol] + Xanthine [cytosol]
   Genes: WP_012179862.1

66. D-xylose transport via ABC system (XYLabc)
   ATP [cytosol] + H2O [cytosol] + D-Xylose [extracellular space] -> ADP [cytosol] + H+ [cytosol] + Phosphate [cytosol] + D-Xylose [cytosol]
   Genes: (WP_012177207.1 and WP_012179098.1 and WP_044028474.1) or (WP_012177226.1 and WP_012177227.1 and WP_012178687.1) or (WP_012178669.1 and WP_012178670.1 and WP_044028930.1)

67. Zinc transport out via antiport (ZN2t4)
   Zinc [cytosol] + H+ [extracellular space] + Potassium [extracellular space] -> H+ [cytosol] + Potassium [cytosol] + Zinc [extracellular space]
   Genes: WP_007803480.1